Path2Models BMID000000140489: Ether lipid metabolism
Organism: Cyclobacterium marinum (strain ATCC 25205 / DSM 745)
6 reactions and 2 genes.
The model assigns no subsystems; reactions are grouped by the KEGG pathway of their KEGG reaction, so a group may be only a fragment of its pathway. Arrows are two-way because the pipeline did not curate directions.

- 1-alkyl-sn-glycero-3-phosphocholine + fatty acid anion <-> 2-acyl-1-alkyl-sn-glycero-3-phosphocholine + H2O in the intracellular. Plasmanylcholine 2-acylhydrolase (EC 3.1.1.4), encoded by Cycma_4200.
- 1-alkyl-sn-glycero-3-phosphocholine + acyl-CoA <-> CoA + 2-acyl-1-alkyl-sn-glycero-3-phosphocholine in the intracellular. Acyl-CoA:1-alkyl-sn-glycero-3-phosphocholine O-acyltransferase (EC 2.3.1.23, 2.3.1.63), encoded by Cycma_4200.
- 1-(alk-1-enyl)-sn-glycero-3-phosphoethanolamine + fatty acid anion <-> 1-(alk-1-enyl)-2-acyl-sn-glycero-3-phosphoethanolamine + H2O in the intracellular. Plasmenylethanolamine 2-acylhydrolase (EC 3.1.1.4), encoded by Cycma_4200.
- H(+) + phosphoethanolamine + 1-O-(alk-1-enyl)-2-O-acylglycerol <-> 1-(alk-1-enyl)-2-acyl-sn-glycero-3-phosphoethanolamine + H2O in the intracellular. Plasmenylethanolamine ethanolamine phosphohydrolase (EC 3.1.4.3), encoded by Cycma_4417.
- CoA + 1-(alk-1-enyl)-2-acyl-sn-glycero-3-phosphoethanolamine <-> acyl-CoA + 1-(alk-1-enyl)-sn-glycero-3-phosphoethanolamine in the intracellular. Acyl-CoA:1-alkenylglycerophosphoethanolamine O-acyltransferase (EC 2.3.1.121), encoded by Cycma_4200.
- H(+) + 1-(alk-1-enyl)-2-acyl-sn-glycero-3-phosphoethanolamine + CMP <-> 1-O-(alk-1-enyl)-2-O-acylglycerol + CDP-ethanolamine(1-) in the intracellular. R07384 (EC 2.7.8.1), encoded by Cycma_4417.